One subsystem of Caulo (uditakankananonononono/mega27-02-virtual-cell), a genome-scale metabolic model of an organism or community that the file does not name: 3 reactions and 4 genes.
The model file names no subsystems; reactions are grouped by the subsystem or pathway that their identifiers have in BiGG, VMH, KEGG or MetaCyc, so a group may be only a fragment of its pathway.

- ATP + Bicarbonate + Pyruvate => ADP + H+ + Oxaloacetate + Phosphate in the cytosol. Pyruvate carboxylase (EC 6.4.1.1), encoded by CCNA_03320.
- Dihydrolipoamide + NAD+ => H+ + Lipoamide + NADH in the cytosol. Pyruvate dehydrogenase (dihydrolipoamide dehydrogenase) reversible (EC 1.8.1.4), encoded by CCNA_00346 or CCNA_01805.
- 2-Oxoglutarate + H+ + Lipoamide <=> CO2 + S Succinyldihydrolipoamide in the cytosol. Oxoglutarate dehydrogenase (lipoamide) (EC 1.2.4.2), encoded by CCNA_00342.

Genes: CCNA_00342, CCNA_03320, CCNA_00346, CCNA_01805

Subsystem: TCA cycle